One subsystem of Path2Models BMID000000142773, a genome-scale metabolic model of Nostoc sp. PCC 7107: 1 reaction and 1 gene.
The model assigns no subsystems; reactions are grouped by the KEGG pathway of their KEGG reaction, so a group may be only a fragment of its pathway. Arrows are two-way because the pipeline did not curate directions.

1. (S)-3-Hydroxybutanoyl-CoA:NAD+ oxidoreductase, EC 1.1.1.157, 1.1.1.211, 1.1.1.35
   H(+) + NADH(2-) + acetoacetyl-CoA(4-) ⇌ (S)-3-hydroxybutanoyl-CoA(4-) + NAD(+)  (intracellular)
   Genes: Nos7107_3474

Subsystem: Lysine degradation